Glycine, serine, alanine, and threonine metabolism in Veillonella parvula Te3, DSM 2008
Subsystem of AGORA 1.03 Veillonella parvula Te3, DSM 2008, a genome-scale metabolic model of Veillonella parvula Te3, DSM 2008. It holds 11 reactions and 12 genes.

- L-2-amino-3-oxobutanoic acid + H+ -> ammonioacetone + CO2 in the cytosol. L-2-amino-3-oxobutanoate decarboxylation (spontaneous) (EC 1.1.1.381), no gene assigned.
- L-aspartate(1-) + ATP -> 4-Phospho-L-aspartate + ADP in the cytosol. aspartate kinase, irreversible, encoded by 479436.15.peg.1119 or 479436.15.peg.1493.
- L-Aspartate 4-semialdehyde + NADP+ + phosphate <-> 4-Phospho-L-aspartate + H+ + NADPH in the cytosol. aspartate-semialdehyde dehydrogenase (EC 1.2.1.11), encoded by 479436.15.peg.922.
- Dihydrolipolprotein + NAD+ -> H+ + Lipoylprotein + NADH in the cytosol. glycine-cleavage complex (EC 1.8.1.4), encoded by 479436.15.peg.468.
- L-serine + 5,6,7,8-Tetrahydrofolate <-> Glycine + H2O + 5,10-Methylenetetrahydrofolate in the cytosol. Glycine Hydroxymethyltransferase, Reversible (EC 2.1.2.1), encoded by 479436.15.peg.1086.
- L-homoserine + NAD+ <-> L-Aspartate 4-semialdehyde + H+ + NADH in the cytosol. homoserine dehydrogenase (NADH), encoded by 479436.15.peg.892.
- L-homoserine + NADP+ <-> L-Aspartate 4-semialdehyde + H+ + NADPH in the cytosol. homoserine dehydrogenase (NADPH) (EC 1.1.1.3), encoded by 479436.15.peg.892.
- ATP + L-homoserine -> ADP + H+ + O-phosphonato-L-homoserine(2-) in the cytosol. homoserine kinase (EC 2.7.1.39), encoded by 479436.15.peg.1536 or 479436.15.peg.893.
- H2O + O-phosphonato-L-homoserine(2-) -> phosphate + L-threonine in the cytosol. Threonine Synthase (EC 4.2.3.1), encoded by 479436.15.peg.1274.
- L-threonine -> 2-Oxobutanoate + Ammonium in the cytosol. L-Threonine Deaminase (EC 4.3.1.19), encoded by 479436.15.peg.1429.
- 3-Phospho-D-glycerate + NAD+ <-> 3-phosphonatooxypyruvate(3-) + H+ + NADH in the cytosol. 3-Phospho-D-glycerateNAD+ 2-oxidoreductase, encoded by 479436.15.peg.1270 or 479436.15.peg.249.

Genes: 479436.15.peg.922, 479436.15.peg.1119, 479436.15.peg.1493, 479436.15.peg.468, 479436.15.peg.1086, 479436.15.peg.892, 479436.15.peg.1536, 479436.15.peg.893, 479436.15.peg.1270, 479436.15.peg.249, 479436.15.peg.1429, 479436.15.peg.1274